Peptide metabolism in Campylobacter coli RM2228
Subsystem of AGORA2 Campylobacter coli RM2228, a genome-scale metabolic model of Campylobacter coli RM2228, version 2.01. It holds 18 reactions and 3 genes.

1. Hydrolysis of L-alanyl-L-aspartate (ALAASP1c), EC 3.4.11.23
   L-alanyl-L-aspartate + Water ⇌ L-alanine + L-aspartate  (cytosol)
   Genes: CCO_RS05930 or CCO_RS08815 or CCO_RS06635
   MetaNetX MNXR63966

2. Hydrolysis of L-alanyl-L-glutamine (ALAGLN1c), EC 3.4.11.23
   L-alanyl-L-glutamine + Water ⇌ L-alanine + L-glutamine  (cytosol)
   Genes: CCO_RS05930 or CCO_RS08815 or CCO_RS06635
   MetaNetX MNXR63967

3. Hydrolysis of L-alanyl-L-glutamate (ALAGLU1c), EC 3.4.11.23
   L-alanyl-L-glutamate + Water ⇌ L-alanine + L-glutamate  (cytosol)
   Genes: CCO_RS05930 or CCO_RS08815 or CCO_RS06635
   MetaNetX MNXR46338

4. Hydrolysis of L-alanylglycine (ALAGLY1c), EC 3.4.11.23
   L-alanylglycine + Water ⇌ L-alanine + Glycine  (cytosol)
   Genes: CCO_RS05930 or CCO_RS08815 or CCO_RS06635
   MetaNetX MNXR63968

5. Hydrolysis of L-alanyl-L-histidine (ALAHIS1c), EC 3.4.11.23
   L-alanyl-L-histidine + Water ⇌ L-alanine + L-histidine  (cytosol)
   Genes: CCO_RS05930 or CCO_RS08815 or CCO_RS06635
   MetaNetX MNXR63969

6. Hydrolysis of L-alanyl-L-leucine (ALALEU1c), EC 3.4.11.23
   L-alanyl-L-leucine + Water ⇌ L-alanine + L-leucine  (cytosol)
   Genes: CCO_RS05930 or CCO_RS08815 or CCO_RS06635
   MetaNetX MNXR14387

7. Hydrolysis of L-alanyl-L-threonine (ALATHR1c), EC 3.4.11.23
   L-alanyl-L-threonine + Water ⇌ L-alanine + L-threonine  (cytosol)
   Genes: CCO_RS05930 or CCO_RS08815 or CCO_RS06635
   MetaNetX MNXR80879

8. Hydrolysis of L-methionyl-L-alanine (METALA1c), EC 3.4.11.23
   Water + L-methionyl-L-alanine ⇌ L-alanine + L-methionine  (cytosol)
   Genes: CCO_RS05930 or CCO_RS08815 or CCO_RS06635
   MetaNetX MNXR80876

9. Hydrolysis of Glycyl-L-methionine (GLYMET1c), EC 3.4.11.23
   Glycyl-L-methionine + Water ⇌ Glycine + L-methionine  (cytosol)
   Genes: CCO_RS05930 or CCO_RS08815 or CCO_RS06635
   MetaNetX MNXR63965

10. Hydrolysis of Glycyl-L-asparagine (GLYASN1c), EC 3.4.11.23
   Glycyl-L-asparagine + Water ⇌ L-asparagine + Glycine  (cytosol)
   Genes: CCO_RS05930 or CCO_RS08815 or CCO_RS06635
   MetaNetX MNXR63971

11. Hydrolysis of Glycyl-L-aspartate (GLYASP1c), EC 3.4.11.23
   Glycyl-L-aspartate + Water ⇌ L-aspartate + Glycine  (cytosol)
   Genes: CCO_RS05930 or CCO_RS08815 or CCO_RS06635
   MetaNetX MNXR63975

12. Hydrolysis of Glycyl-L-glutamine (GLYGLN1c), EC 3.4.11.23
   Glycyl-L-glutamine + Water ⇌ L-glutamine + Glycine  (cytosol)
   Genes: CCO_RS05930 or CCO_RS08815 or CCO_RS06635
   MetaNetX MNXR63972

13. Hydrolysis of Glycyl-L-glutamate (GLYGLU1c), EC 3.4.11.23
   Glycyl-L-glutamate + Water ⇌ L-glutamate + Glycine  (cytosol)
   Genes: CCO_RS05930 or CCO_RS08815 or CCO_RS06635
   MetaNetX MNXR63973

14. Hydrolysis of Glycylleucine (GLYLEUHYDROc), EC 3.4.11.2
   Glycylleucine + Water ⇌ Glycine + L-leucine  (cytosol)
   Genes: CCO_RS05930 or CCO_RS08815 or CCO_RS06635
   MetaNetX MNXR100349

15. Hydrolysis of Glycylphenylalanine (GLYPHEHYc), EC 3.4.11.2
   Glycylphenylalanine + Water ⇌ Glycine + L-phenylalanine  (cytosol)
   Genes: CCO_RS05930 or CCO_RS08815 or CCO_RS06635
   MetaNetX MNXR100357

16. Hydrolysis of Prolylglycine (GLYPROPRO1c), EC 3.4.13.18
   Glycylproline + Water ⇌ Glycine + L-proline  (cytosol)
   Genes: CCO_RS05930 or CCO_RS08815 or CCO_RS06635
   MetaNetX MNXR100360

17. Hydrolysis of Glycyl-L-tyrosine (GLYTYR1c), EC 3.4.11.23
   Glycyl-L-tyrosine + Water ⇌ Glycine + L-tyrosine  (cytosol)
   Genes: CCO_RS05930 or CCO_RS08815 or CCO_RS06635
   MetaNetX MNXR29607

18. Gly-Cys aminopeptidase (AMPTASEGC)
   Gly-Cys + Water → L-cysteine + Glycine  (cytosol)
   Genes: CCO_RS05930 or CCO_RS08815 or CCO_RS06635
   MetaNetX MNXR29604